Pyruvate metabolism I: anaplerotic reactions, PEP in Bacteroides fragilis YCH46
Subsystem of Bacteroides fragilis YCH46 SEED model (ModelSEED/ProjectNotebooks), a genome-scale metabolic model of Bacteroides fragilis YCH46. It holds 6 reactions and 9 genes.

1. (S)-Malate:NADP+ oxidoreductase(oxaloacetate-decarboxylating), EC 1.1.1.38
   NADP + L-Malate => NADPH + CO2 + Pyruvate  (cytosol)
   Genes: peg.3659

2. ATP:pyruvate,orthophosphate phosphotransferase, EC 2.7.9.1
   ATP + Phosphate + Pyruvate + H+ <=> PPi + AMP + Phosphoenolpyruvate  (cytosol)
   Genes: peg.2904

3. ATP:pyruvate O2-phosphotransferase, EC 2.7.1.40
   ATP + Pyruvate <=> ADP + Phosphoenolpyruvate  (cytosol)
   Genes: peg.4470

4. Pyruvate:carbon-dioxide ligase (ADP-forming), EC 6.4.1.1
   ATP + Pyruvate + H2CO3 <=> ADP + Phosphate + Oxaloacetate + H+  (cytosol)
   Genes: peg.1358

5. Oxaloacetate carboxy-lyase, EC 4.1.1.3
   Oxaloacetate + H+ => CO2 + Pyruvate  (cytosol)
   Genes: (peg.1044) or (peg.2684 and peg.2685 and peg.2686)

6. ATP:oxaloacetate carboxy-lyase (transphosphorylating), EC 4.1.1.49
   ATP + Oxaloacetate + H+ => ADP + CO2 + Phosphoenolpyruvate  (cytosol)
   Genes: peg.4434